Pathway: Phenylalanine, tyrosine and tryptophan biosynthesis - Klebsiella pneumoniae Kp52.145
KEGG pathway kpnk00400
Organism: Klebsiella pneumoniae Kp52.145 (Prokaryotes > Bacteria > Enterobacteria > Klebsiella)
Derived from the reference map by orthology, which does not show that the pathway is active here.
Class: Metabolism > Amino acid metabolism

[Shikimate pathway, phosphoenolpyruvate + erythrose-4P => chorismate (module M00022, complete in this genome)]
Step 1: Phosphoenolpyruvate + D-Erythrose 4-phosphate => 2-Dehydro-3-deoxy-D-arabino-heptonate 7-phosphate. Phosphoenolpyruvate + D-Erythrose 4-phosphate + H2O <=> 2-Dehydro-3-deoxy-D-arabino-heptonate 7-phosphate + Orthophosphate (R01826, EC 2.5.1.54). Catalysed by 3-deoxy-7-phosphoheptulonate synthase: aroF (BN49_1175), unnamed protein product (BN49_1806), aroH (BN49_3270).
Step 2: 2-Dehydro-3-deoxy-D-arabino-heptonate 7-phosphate => 3-Dehydroquinate. 2-Dehydro-3-deoxy-D-arabino-heptonate 7-phosphate <=> 3-Dehydroquinate + Orthophosphate (R03083, EC 4.2.3.4). Catalysed by 3-dehydroquinate synthase: aroB (BN49_0357).
Step 3: 3-Dehydroquinate <=> 3-Dehydroshikimate. 3-Dehydroquinate <=> 3-Dehydroshikimate + H2O (R03084, EC 4.2.1.10). Catalysed by 3-dehydroquinate dehydratase I: aroD (BN49_4267); 3-dehydroquinate dehydratase II: aroQ (BN49_0457).
Step 4: 3-Dehydroshikimate <=> Shikimate. Shikimate + NADP+ <=> 3-Dehydroshikimate + NADPH + H+ (R02413, EC 1.1.1.25). Catalysed by shikimate dehydrogenase: aroE (BN49_0436).
Step 5: Shikimate => Shikimate 3-phosphate. ATP + Shikimate <=> ADP + Shikimate 3-phosphate (R02412, EC 2.7.1.71). Catalysed by shikimate kinase: unnamed protein product (BN49_0356), aroL (BN49_1306).
Step 6: Shikimate 3-phosphate <=> 5-O-(1-Carboxyvinyl)-3-phosphoshikimate. Phosphoenolpyruvate + Shikimate 3-phosphate <=> Orthophosphate + 5-O-(1-Carboxyvinyl)-3-phosphoshikimate (R03460, EC 2.5.1.19). Catalysed by 3-phosphoshikimate 1-carboxyvinyltransferase: aroA (BN49_2035).
Step 7: 5-O-(1-Carboxyvinyl)-3-phosphoshikimate => Chorismate. 5-O-(1-Carboxyvinyl)-3-phosphoshikimate <=> Chorismate + Orthophosphate (R01714, EC 4.2.3.5). Catalysed by chorismate synthase: aroC (BN49_3936).

[Tryptophan biosynthesis, chorismate => tryptophan (module M00023, complete in this genome)]
Step 1: Chorismate => Anthranilate. Chorismate + Ammonia <=> Anthranilate + Pyruvate + H2O (R00985, EC 4.1.3.27). Catalysed by anthranilate synthase component I: trpE (BN49_2398); anthranilate synthase/phosphoribosyltransferase: unnamed protein product (BN49_2397). Alternatively: Chorismate + L-Glutamine <=> Anthranilate + Pyruvate + L-Glutamate (R00986, EC 4.1.3.27). Catalysed by anthranilate synthase component I: trpE; anthranilate synthase/phosphoribosyltransferase: unnamed protein product.
Step 2: Anthranilate <=> N-(5-Phospho-D-ribosyl)anthranilate. N-(5-Phospho-D-ribosyl)anthranilate + Diphosphate <=> Anthranilate + 5-Phospho-alpha-D-ribose 1-diphosphate (R01073, EC 2.4.2.18). Catalysed by anthranilate synthase/phosphoribosyltransferase: unnamed protein product.
Step 3: N-(5-Phospho-D-ribosyl)anthranilate <=> 1-(2-Carboxyphenylamino)-1-deoxy-D-ribulose 5-phosphate (R03509, EC 5.3.1.24). Catalysed by indole-3-glycerol phosphate synthase / phosphoribosylanthranilate isomerase: unnamed protein product (BN49_2396).
Step 4: 1-(2-Carboxyphenylamino)-1-deoxy-D-ribulose 5-phosphate <=> Indoleglycerol phosphate. 1-(2-Carboxyphenylamino)-1-deoxy-D-ribulose 5-phosphate <=> Indoleglycerol phosphate + CO2 + H2O (R03508, EC 4.1.1.48). Catalysed by indole-3-glycerol phosphate synthase / phosphoribosylanthranilate isomerase: unnamed protein product.
Step 5: Indoleglycerol phosphate <=> L-Tryptophan. L-Serine + Indoleglycerol phosphate <=> L-Tryptophan + D-Glyceraldehyde 3-phosphate + H2O (R02722, EC 4.2.1.20). Catalysed by tryptophan synthase alpha chain: trpA (BN49_2394); tryptophan synthase beta chain: trpB (BN49_2395).

[Phenylalanine biosynthesis, chorismate => phenylpyruvate => phenylalanine (module M00024, complete in this genome)]
Step 1: Chorismate <=> Prephenate (R01715, EC 5.4.99.5). Catalysed by chorismate mutase / prephenate dehydratase: pheA (BN49_1178); chorismate mutase / prephenate dehydrogenase: unnamed protein product (BN49_1176).
Step 2: Prephenate => Phenylpyruvate. Prephenate <=> Phenylpyruvate + H2O + CO2 (R01373, EC 4.2.1.51, 4.2.1.91). Catalysed by cyclohexadienyl dehydratase: unnamed protein product (BN49_1140); chorismate mutase / prephenate dehydratase: pheA.
Step 3: Phenylpyruvate <=> L-Phenylalanine. L-Phenylalanine + 2-Oxoglutarate <=> Phenylpyruvate + L-Glutamate (R00694, EC 2.6.1.1, 2.6.1.57, 2.6.1.9). Catalysed by aspartate aminotransferase: unnamed protein product (BN49_1243); aspartate aminotransferase: aspC (BN49_2054); histidinol-phosphate aminotransferase: hisC (BN49_3694); aromatic-amino-acid transaminase: tyrB (BN49_4991).

[Tyrosine biosynthesis, chorismate => HPP => tyrosine (module M00025, complete in this genome)]
Step 1: Chorismate <=> Prephenate. Reaction R01715 (pheA, unnamed protein product), as in step 1 of module M00024.
Step 2: Prephenate <=> 3-(4-Hydroxyphenyl)pyruvate. Prephenate + NAD+ <=> 3-(4-Hydroxyphenyl)pyruvate + CO2 + NADH + H+ (R01728, EC 1.3.1.12). Catalysed by chorismate mutase / prephenate dehydrogenase: unnamed protein product.
Step 3: 3-(4-Hydroxyphenyl)pyruvate <=> L-Tyrosine. L-Tyrosine + 2-Oxoglutarate <=> 3-(4-Hydroxyphenyl)pyruvate + L-Glutamate (R00734, EC 2.6.1.1, 2.6.1.57, 2.6.1.9). Catalysed by aspartate aminotransferase: unnamed protein product; aspartate aminotransferase: aspC; histidinol-phosphate aminotransferase: hisC; aromatic-amino-acid transaminase: tyrB.

[Further reactions]
* Prephenate => L-Arogenate. Oxaloacetate + L-Arogenate <=> L-Aspartate + Prephenate (R01731, EC 2.6.1.57). Catalysed by aromatic-amino-acid transaminase: tyrB.
* L-Arogenate => L-Phenylalanine. L-Arogenate <=> L-Phenylalanine + H2O + CO2 (R00691, EC 4.2.1.51, 4.2.1.91). Catalysed by cyclohexadienyl dehydratase: unnamed protein product; chorismate mutase / prephenate dehydratase: pheA.
* Shikimate <=> 3-Dehydroshikimate. Shikimate + PQQ <=> 3-Dehydroshikimate + PQQH2 (R02415, EC 1.1.5.8). Catalysed by quinate dehydrogenase (quinone): qumA (BN49_3047).
* Indoleglycerol phosphate <=> Indole. Indoleglycerol phosphate <=> Indole + D-Glyceraldehyde 3-phosphate (R02340, EC 4.2.1.20). Catalysed by tryptophan synthase alpha chain: trpA; tryptophan synthase beta chain: trpB.
* Indole => L-Tryptophan. L-Serine + Indole <=> L-Tryptophan + H2O (R00674, EC 4.2.1.20). Catalysed by tryptophan synthase alpha chain: trpA; tryptophan synthase beta chain: trpB.
* Quinate <=> 3-Dehydroquinate. Quinate + PQQ <=> PQQH2 + 3-Dehydroquinate (R01873, EC 1.1.5.8). Catalysed by quinate dehydrogenase (quinone): qumA.

[Modules complete in this genome]
* Shikimate pathway, phosphoenolpyruvate + erythrose-4P => chorismate (M00022)
* Tryptophan biosynthesis, chorismate => tryptophan (M00023)
* Phenylalanine biosynthesis, chorismate => phenylpyruvate => phenylalanine (M00024)
* Tyrosine biosynthesis, chorismate => HPP => tyrosine (M00025)
